A KEGG organism pathway
Organism: Mycobacterium intracellulare subsp. yongonense (Prokaryotes > Bacteria > Actinomycetota > Mycobacterium)
Genes are placed on KEGG's reference pathway by orthology. The organism may not use every step.

[Reactions]
* 5-Fluoromuconolactone => 2-Maleylacetate. 5-Fluoromuconolactone + H2O <=> 2-Maleylacetate + Hydrofluoric acid (R08120, EC 3.1.1.45). Catalysed by carboxymethylenebutenolidase: OEM_22830, OEM_35230.
* 4-Fluoromuconolactone => 2-Maleylacetate. 4-Fluoromuconolactone + H2O <=> 2-Maleylacetate + Hydrofluoric acid (R08121, EC 3.1.1.45). Catalysed by carboxymethylenebutenolidase: OEM_22830, OEM_35230.

This pathway is Fluorobenzoate degradation - Mycobacterium intracellulare subsp. yongonense.
KEGG pathway myo00364
Class: Metabolism > Xenobiotics biodegradation and metabolism
